Carbon metabolism - Brucella abortus BDW
KEGG pathway babb01200
Organism: Brucella abortus BDW (Prokaryotes > Bacteria > Alphaproteobacteria > Brucella)
The steps and any description are KEGG's general ones. This genome's genes are matched to them by orthology.
Class: Pathway map

Carbon metabolism is the most basic aspect of life. This map presents an overall view of central carbon metabolism, where the number of carbons is shown for each compound denoted by a circle, excluding a cofactor (CoA, CoM, THF, or THMPT) that is replaced by an asterisk. The map contains carbon utilization pathways of glycolysis (map00010), pentose phosphate pathway (map00030), and citrate cycle (map00020), and six known carbon fixation pathways (map00710 and map00720) as well as some pathways of methane metabolism (map00680). The six carbon fixation pathways are: (1) reductive pentose phosphate cycle (Calvin cycle) in plants and cyanobacteria that perform oxygenic photosynthesis, (2) reductive citrate cycle in photosynthetic green sulfur bacteria and some chemolithoautotrophs, (3) 3-hydroxypropionate bi-cycle in photosynthetic green nonsulfur bacteria, two variants of 4-hydroxybutyrate pathways in Crenarchaeota called (4) hydroxypropionate-hydroxybutyrate cycle and (5) dicarboxylate-hydroxybutyrate cycle, and (6) reductive acetyl-CoA pathway in methanogenic bacteria.

Pentose phosphate pathway (Pentose phosphate cycle) (module M00004, complete in this genome)
1) beta-D-Glucose 6-phosphate => D-Glucono-1,5-lactone 6-phosphate. beta-D-Glucose 6-phosphate + NADP+ <=> D-Glucono-1,5-lactone 6-phosphate + NADPH + H+ (R02736, EC 1.1.1.363, 1.1.1.49). Catalysed by glucose-6-phosphate 1-dehydrogenase: zwf (DK48_2244). Alternatively: beta-D-Glucose 6-phosphate + NAD+ <=> D-Glucono-1,5-lactone 6-phosphate + NADH + H+ (R10907, EC 1.1.1.363). Catalysed by glucose-6-phosphate 1-dehydrogenase: zwf.
2) D-Glucono-1,5-lactone 6-phosphate => 6-Phospho-D-gluconate. D-Glucono-1,5-lactone 6-phosphate + H2O <=> 6-Phospho-D-gluconate (R02035, EC 3.1.1.31). Catalysed by 6-phosphogluconolactonase: pgl (DK48_2245).
3) 6-Phospho-D-gluconate => D-Ribulose 5-phosphate. 6-Phospho-D-gluconate + NADP+ <=> D-Ribulose 5-phosphate + CO2 + NADPH + H+ (R01528, EC 1.1.1.44). Catalysed by 6-phosphogluconate dehydrogenase: gnd (DK48_2586). Alternatively: 6-Phospho-D-gluconate + NAD+ <=> D-Ribulose 5-phosphate + CO2 + NADH + H+ (R10221, EC 1.1.1.343). Catalysed by 6-phosphogluconate dehydrogenase: gnd.
4) D-Ribulose 5-phosphate <=> D-Xylulose 5-phosphate (R01529, EC 5.1.3.1). Catalysed by ribulose-phosphate 3-epimerase: rpe (DK48_1256).
5) From the product of step 3: D-Ribulose 5-phosphate <=> D-Ribose 5-phosphate. D-Ribose 5-phosphate <=> D-Ribulose 5-phosphate (R01056, EC 5.3.1.6). Catalysed by ribose 5-phosphate isomerase A: rpiA (DK48_1104).
6) D-Ribose 5-phosphate + D-Xylulose 5-phosphate <=> Sedoheptulose 7-phosphate + D-Glyceraldehyde 3-phosphate. Sedoheptulose 7-phosphate + D-Glyceraldehyde 3-phosphate <=> D-Ribose 5-phosphate + D-Xylulose 5-phosphate (R01641, EC 2.2.1.1). Catalysed by transketolase: tkt (DK48_431).
7) Sedoheptulose 7-phosphate + D-Glyceraldehyde 3-phosphate <=> D-Erythrose 4-phosphate + D-Fructose 6-phosphate (R08575, EC 2.2.1.2). Catalysed by transaldolase: fsa (DK48_365).
8) D-Erythrose 4-phosphate + D-Xylulose 5-phosphate <=> D-Fructose 6-phosphate + D-Glyceraldehyde 3-phosphate. D-Fructose 6-phosphate + D-Glyceraldehyde 3-phosphate <=> D-Erythrose 4-phosphate + D-Xylulose 5-phosphate (R01067, EC 2.2.1.1). Catalysed by transketolase: tkt.
9) D-Fructose 6-phosphate <=> alpha-D-Glucose 6-phosphate. alpha-D-Glucose 6-phosphate <=> D-Fructose 6-phosphate (R13199, EC 5.3.1.9). Catalysed by glucose-6-phosphate isomerase: DK48_1790.
10) alpha-D-Glucose 6-phosphate <=> beta-D-Glucose 6-phosphate (R02739, EC 5.3.1.9). Catalysed by glucose-6-phosphate isomerase: DK48_1790.

Citrate cycle (TCA cycle, Krebs cycle) (module M00009, complete in this genome)
1) Acetyl-CoA + Oxaloacetate <=> Citrate. Citrate + CoA <=> Acetyl-CoA + H2O + Oxaloacetate (R00351, EC 2.3.3.1). Catalysed by citrate synthase: gltA (DK48_967).
2) Citrate => Isocitrate. Citrate <=> cis-Aconitate + H2O (R01325, EC 4.2.1.3). Catalysed by aconitate hydratase A / 2-methylisocitrate dehydratase: acnA (DK48_2015). Then: Isocitrate <=> cis-Aconitate + H2O (R01900, EC 4.2.1.3). Catalysed by aconitate hydratase A / 2-methylisocitrate dehydratase: acnA. Alternatively: Citrate <=> Isocitrate (R01324, EC 4.2.1.3). Catalysed by aconitate hydratase A / 2-methylisocitrate dehydratase: acnA.
3) Isocitrate => 2-Oxoglutarate. Isocitrate + NADP+ <=> Oxalosuccinate + NADPH + H+ (R01899, EC 1.1.1.42). Catalysed by isocitrate dehydrogenase: DK48_921. Then: Oxalosuccinate <=> 2-Oxoglutarate + CO2 (R00268, EC 1.1.1.42). Catalysed by isocitrate dehydrogenase: DK48_921. Alternatively: Isocitrate + NADP+ <=> 2-Oxoglutarate + CO2 + NADPH + H+ (R00267, EC 1.1.1.42). Catalysed by isocitrate dehydrogenase: DK48_921.
4) 2-Oxoglutarate + Enzyme N6-(lipoyl)lysine => [Dihydrolipoyllysine-residue succinyltransferase] S-succinyldihydrolipoyllysine. 2-Oxoglutarate + Thiamin diphosphate <=> 3-Carboxy-1-hydroxypropyl-ThPP + CO2 (R00621, EC 1.2.4.2). Catalysed by 2-oxoglutarate dehydrogenase E1 component: sucA (DK48_253). Then: 3-Carboxy-1-hydroxypropyl-ThPP + Enzyme N6-(lipoyl)lysine <=> [Dihydrolipoyllysine-residue succinyltransferase] S-succinyldihydrolipoyllysine + Thiamin diphosphate (R03316, EC 1.2.4.2). Catalysed by 2-oxoglutarate dehydrogenase E1 component: sucA. Alternatively: 2-Oxoglutarate + Enzyme N6-(lipoyl)lysine <=> [Dihydrolipoyllysine-residue succinyltransferase] S-succinyldihydrolipoyllysine + CO2 (R01700, EC 1.2.4.2). Catalysed by 2-oxoglutarate dehydrogenase E1 component: sucA.
5) [Dihydrolipoyllysine-residue succinyltransferase] S-succinyldihydrolipoyllysine => Succinyl-CoA + Enzyme N6-(dihydrolipoyl)lysine. Succinyl-CoA + Enzyme N6-(dihydrolipoyl)lysine <=> CoA + [Dihydrolipoyllysine-residue succinyltransferase] S-succinyldihydrolipoyllysine (R02570, EC 2.3.1.61). Catalysed by 2-oxoglutarate dehydrogenase E2 component (dihydrolipoamide succinyltransferase): sucB (DK48_254).
6) Enzyme N6-(dihydrolipoyl)lysine => Enzyme N6-(lipoyl)lysine. Enzyme N6-(dihydrolipoyl)lysine + NAD+ <=> Enzyme N6-(lipoyl)lysine + NADH + H+ (R07618, EC 1.8.1.4). Catalysed by dihydrolipoyl dehydrogenase: lpdA (DK48_258), lpdA (DK48_3119), lpdA (DK48_987).
7) Succinyl-CoA <=> Succinate. ATP + Succinate + CoA <=> ADP + Orthophosphate + Succinyl-CoA (R00405, EC 6.2.1.5). Catalysed by succinyl-CoA synthetase alpha subunit: sucD (DK48_252); succinyl-CoA synthetase beta subunit: sucC (DK48_251). Alternatively: Succinyl-CoA + Acetate <=> Acetyl-CoA + Succinate (R10343, EC 2.8.3.18). Catalysed by succinyl-CoA:acetate CoA-transferase: DK48_1058.
8) Succinate <=> Fumarate. Quinone + Succinate <=> Hydroquinone + Fumarate (R02164, EC 1.3.5.1). Catalysed by succinate dehydrogenase flavoprotein subunit: sdhA (DK48_274); succinate dehydrogenase iron-sulfur subunit: DK48_275; succinate dehydrogenase cytochrome b subunit: sdhC (DK48_272); succinate dehydrogenase membrane anchor subunit: sdhD (DK48_273).
9) Fumarate <=> (S)-Malate. (S)-Malate <=> Fumarate + H2O (R01082, EC 4.2.1.2). Catalysed by fumarate hydratase, class I: DK48_1155; fumarate hydratase, class II: fumC (DK48_2508).
10) (S)-Malate <=> Oxaloacetate. (S)-Malate + NAD+ <=> Oxaloacetate + NADH + H+ (R00342, EC 1.1.1.37). Catalysed by malate dehydrogenase: mdh (DK48_250).

Glycolysis, core module involving three-carbon compounds (module M00002, complete in this genome)
1) Glycerone phosphate <=> D-Glyceraldehyde 3-phosphate. D-Glyceraldehyde 3-phosphate <=> Glycerone phosphate (R01015, EC 5.3.1.1). Catalysed by triosephosphate isomerase (TIM): tpiA (DK48_976).
2) D-Glyceraldehyde 3-phosphate <=> 3-Phospho-D-glyceroyl phosphate. D-Glyceraldehyde 3-phosphate + Orthophosphate + NAD+ <=> 3-Phospho-D-glyceroyl phosphate + NADH + H+ (R01061, EC 1.2.1.12). Catalysed by glyceraldehyde 3-phosphate dehydrogenase (phosphorylating): gap (DK48_430).
3) 3-Phospho-D-glyceroyl phosphate <=> 3-Phospho-D-glycerate. ATP + 3-Phospho-D-glycerate <=> ADP + 3-Phospho-D-glyceroyl phosphate (R01512, EC 2.7.2.3). Catalysed by phosphoglycerate kinase: DK48_429.
4) 3-Phospho-D-glycerate <=> 2-Phospho-D-glycerate. 2-Phospho-D-glycerate <=> 3-Phospho-D-glycerate (R01518, EC 5.4.2.11). Catalysed by 2,3-bisphosphoglycerate-dependent phosphoglycerate mutase: gpm1 (DK48_2842).
5) 2-Phospho-D-glycerate <=> Phosphoenolpyruvate. 2-Phospho-D-glycerate <=> Phosphoenolpyruvate + H2O (R00658, EC 4.2.1.11). Catalysed by enolase 1/2/3: eno (DK48_981).
6) Phosphoenolpyruvate => Pyruvate. ATP + Pyruvate <=> ADP + Phosphoenolpyruvate (R00200, EC 2.7.1.40). Catalysed by pyruvate kinase: pyk (DK48_410).

Glyoxylate cycle (module M00012, complete in this genome)
1) Acetyl-CoA + Oxaloacetate <=> Citrate. Reaction R00351 (gltA), as in step 1 of module M00009.
2) Citrate => cis-Aconitate. Reaction R01325 (acnA), as in step 2 of module M00009.
3) cis-Aconitate => Isocitrate. Reaction R01900 (acnA), as in step 2 of module M00009.
4) Isocitrate => Glyoxylate. Isocitrate <=> Succinate + Glyoxylate (R00479, EC 4.1.3.1). Catalysed by isocitrate/methylisocitrate lyase: aceA (DK48_538).
5) Acetyl-CoA + Glyoxylate <=> (S)-Malate. (S)-Malate + CoA <=> Acetyl-CoA + H2O + Glyoxylate (R00472, EC 2.3.3.9). Catalysed by malate synthase: glcB (DK48_502).
6) (S)-Malate <=> Oxaloacetate. Reaction R00342 (mdh), as in step 10 of module M00009.

Entner-Doudoroff pathway, glucose-6P => glyceraldehyde-3P + pyruvate (module M00008, complete in this genome)
1) beta-D-Glucose 6-phosphate => D-Glucono-1,5-lactone 6-phosphate. Reaction R02736 (zwf), as in step 1 of module M00004.
2) D-Glucono-1,5-lactone 6-phosphate => 6-Phospho-D-gluconate. Reaction R02035 (pgl), as in step 2 of module M00004.
3) 6-Phospho-D-gluconate => 2-Dehydro-3-deoxy-6-phospho-D-gluconate. 6-Phospho-D-gluconate <=> 2-Dehydro-3-deoxy-6-phospho-D-gluconate + H2O (R02036, EC 4.2.1.12). Catalysed by phosphogluconate dehydratase: edd (DK48_2246).
4) 2-Dehydro-3-deoxy-6-phospho-D-gluconate <=> D-Glyceraldehyde 3-phosphate + Pyruvate (R05605, EC 4.1.2.14). Catalysed by 2-dehydro-3-deoxyphosphogluconate aldolase / (4S)-4-hydroxy-2-oxoglutarate aldolase: eda (DK48_2609).

Glycine cleavage system (module M00621, complete in this genome)
1) Glycine + Lipoylprotein <=> [Protein]-S8-aminomethyldihydrolipoyllysine + CO2 (R03425, EC 1.4.4.2). Catalysed by glycine cleavage system P protein (glycine dehydrogenase): gcvP (DK48_2196).
2) [Protein]-S8-aminomethyldihydrolipoyllysine + Tetrahydrofolate <=> Dihydrolipoylprotein + 5,10-Methylenetetrahydrofolate + Ammonia (R04125, EC 2.1.2.10). Catalysed by glycine cleavage system T protein (aminomethyltransferase): gcvT (DK48_2198).
3) Dihydrolipoylprotein => Lipoylprotein. Dihydrolipoylprotein + NAD+ <=> Lipoylprotein + NADH + H+ (R03815, EC 1.8.1.4). Catalysed by dihydrolipoyl dehydrogenase: lpdA.
4) From the substrate of step 2: Glycine + Tetrahydrofolate => Ammonia + 5,10-Methylenetetrahydrofolate. Glycine + Tetrahydrofolate + NAD+ <=> 5,10-Methylenetetrahydrofolate + Ammonia + CO2 + NADH + H+ (R01221, EC 1.4.1.27). Catalysed by glycine cleavage system P protein (glycine dehydrogenase): gcvP; dihydrolipoyl dehydrogenase: lpdA; glycine cleavage system T protein (aminomethyltransferase): gcvT; glycine cleavage system H protein: gcvH (DK48_2197).

Serine biosynthesis, glycerate-3P => serine (module M00020, complete in this genome)
1) 3-Phospho-D-glycerate => 3-Phosphonooxypyruvate. 3-Phospho-D-glycerate + NAD+ <=> 3-Phosphonooxypyruvate + NADH + H+ (R01513, EC 1.1.1.95). Catalysed by D-3-phosphoglycerate dehydrogenase / 2-oxoglutarate reductase: DK48_3053, serA (DK48_468).
2) 3-Phosphonooxypyruvate => O-Phospho-L-serine. O-Phospho-L-serine + 2-Oxoglutarate <=> 3-Phosphonooxypyruvate + L-Glutamate (R04173, EC 2.6.1.52). Catalysed by phosphoserine aminotransferase: DK48_467.
3) O-Phospho-L-serine => L-Serine. O-Phospho-L-serine + H2O <=> L-Serine + Orthophosphate (R00582, EC 3.1.3.3). Catalysed by phosphoserine phosphatase: serB (DK48_742).

Propanoyl-CoA metabolism, propanoyl-CoA => succinyl-CoA (module M00741, complete in this genome)
1) Propanoyl-CoA => (S)-Methylmalonyl-CoA. ATP + Propanoyl-CoA + HCO3- <=> ADP + Orthophosphate + (S)-Methylmalonyl-CoA (R01859, EC 6.4.1.3). Catalysed by propionyl-CoA carboxylase alpha subunit: pccA (DK48_930); propionyl-CoA carboxylase beta subunit: pccB (DK48_931).
2) (S)-Methylmalonyl-CoA => (R)-Methylmalonyl-CoA. (R)-Methylmalonyl-CoA <=> (S)-Methylmalonyl-CoA (R02765, EC 5.1.99.1). Catalysed by methylmalonyl-CoA/ethylmalonyl-CoA epimerase: mce (DK48_1284).
3) (R)-Methylmalonyl-CoA <=> Succinyl-CoA (R00833, EC 5.4.99.2). Catalysed by methylmalonyl-CoA mutase: DK48_929.

Cysteine biosynthesis, serine => cysteine (module M00021, complete in this genome)
1) L-Serine => O-Acetyl-L-serine. L-Serine + Acetyl-CoA <=> O-Acetyl-L-serine + CoA (R00586, EC 2.3.1.30). Catalysed by serine O-acetyltransferase: cysE (DK48_861).
2) O-Acetyl-L-serine + Hydrogen sulfide => L-Cysteine. O-Acetyl-L-serine + Hydrogen sulfide <=> L-Cysteine + Acetate (R00897, EC 2.5.1.47). Catalysed by cysteine synthase: DK48_1062, DK48_215.

CAM (Crassulacean acid metabolism), light (module M00169, complete in this genome)
1) (S)-Malate <=> Pyruvate + CO2. (S)-Malate + NADP+ <=> Pyruvate + CO2 + NADPH + H+ (R00216, EC 1.1.1.40). Catalysed by malate dehydrogenase (oxaloacetate-decarboxylating)(NADP+): dme (DK48_1096), DK48_1963, DK48_1964.
2) Pyruvate => Phosphoenolpyruvate. ATP + Pyruvate + Orthophosphate <=> AMP + Phosphoenolpyruvate + Diphosphate (R00206, EC 2.7.9.1). Catalysed by pyruvate, orthophosphate dikinase: ppdK (DK48_1595).

Reductive pentose phosphate cycle (Calvin cycle) (module M00165, partly present)
1) CO2 + D-Ribulose 1,5-bisphosphate => 3-Phospho-D-glycerate. Reaction R00024. No gene is listed for this step.
2) 3-Phospho-D-glycerate <=> 3-Phospho-D-glyceroyl phosphate. Reaction R01512 (DK48_429), as in step 3 of module M00002.
3) 3-Phospho-D-glyceroyl phosphate <=> D-Glyceraldehyde 3-phosphate. Reaction R01061 (gap), as in step 2 of module M00002.
4) D-Glyceraldehyde 3-phosphate <=> Glycerone phosphate. Reaction R01015 (tpiA), as in step 1 of module M00002.
5) D-Glyceraldehyde 3-phosphate + Glycerone phosphate <=> D-Fructose 1,6-bisphosphate. D-Fructose 1,6-bisphosphate <=> Glycerone phosphate + D-Glyceraldehyde 3-phosphate (R01068, EC 4.1.2.13). Catalysed by fructose-bisphosphate aldolase, class II: fba (DK48_2336).
6) D-Fructose 1,6-bisphosphate => D-Fructose 6-phosphate. D-Fructose 1,6-bisphosphate + H2O <=> D-Fructose 6-phosphate + Orthophosphate (R00762, EC 3.1.3.11). Catalysed by fructose-1,6-bisphosphatase I: DK48_2337; fructose-1,6-bisphosphatase II / sedoheptulose-1,7-bisphosphatase: glpX (DK48_852).
7) D-Fructose 6-phosphate + D-Glyceraldehyde 3-phosphate <=> D-Erythrose 4-phosphate + D-Xylulose 5-phosphate. Reaction R01067 (tkt), as in step 8 of module M00004.
8) D-Erythrose 4-phosphate + Glycerone phosphate => Sedoheptulose 1,7-bisphosphate. Sedoheptulose 1,7-bisphosphate <=> Glycerone phosphate + D-Erythrose 4-phosphate (R01829, EC 4.1.2.13). Catalysed by fructose-bisphosphate aldolase, class II: fba.
9) From the product of step 7: D-Erythrose 4-phosphate + D-Fructose 6-phosphate <=> Sedoheptulose 7-phosphate + D-Glyceraldehyde 3-phosphate. Reaction R08575 (fsa), as in step 7 of module M00004.
10) From the product of step 8: Sedoheptulose 1,7-bisphosphate => Sedoheptulose 7-phosphate. Sedoheptulose 1,7-bisphosphate + H2O <=> Sedoheptulose 7-phosphate + Orthophosphate (R01845, EC 3.1.3.11, 3.1.3.37). Catalysed by fructose-1,6-bisphosphatase II / sedoheptulose-1,7-bisphosphatase: glpX.
11) Sedoheptulose 7-phosphate + D-Glyceraldehyde 3-phosphate <=> D-Ribose 5-phosphate + D-Xylulose 5-phosphate. Reaction R01641 (tkt), as in step 6 of module M00004.
12) D-Ribose 5-phosphate <=> D-Ribulose 5-phosphate. Reaction R01056 (rpiA), as in step 5 of module M00004.
13) From the product of step 11: D-Xylulose 5-phosphate <=> D-Ribulose 5-phosphate. Reaction R01529 (rpe), as in step 4 of module M00004.
14) D-Ribulose 5-phosphate => D-Ribulose 1,5-bisphosphate. Reaction R01523. No gene is listed for this step.

Further reactions
* Acetyl-CoA => Malonyl-CoA. ATP + Acetyl-CoA + HCO3- <=> ADP + Orthophosphate + Malonyl-CoA (R00742, EC 6.4.1.2). Catalysed by acetyl-CoA carboxylase, biotin carboxylase subunit: accC (DK48_1203); acetyl-CoA carboxylase carboxyl transferase subunit alpha: accA (DK48_155); acetyl-CoA carboxylase carboxyl transferase subunit beta: accD (DK48_81); acetyl-CoA carboxylase biotin carboxyl carrier protein: accB (DK48_1202).
* 3-Hydroxypropionyl-CoA => Propenoyl-CoA. 3-Hydroxypropionyl-CoA <=> Propenoyl-CoA + H2O (R03045, EC 4.2.1.17). Catalysed by 3-hydroxyacyl-CoA dehydrogenase / enoyl-CoA hydratase / 3-hydroxybutyryl-CoA epimerase: DK48_2260.
* 3-Methylfumaryl-CoA => (3S)-Citramalyl-CoA. 3-Methylfumaryl-CoA + H2O <=> (3S)-Citramalyl-CoA (R09282, EC 4.2.1.153). Catalysed by 3-methylfumaryl-CoA hydratase: DK48_2531.
* Crotonoyl-CoA <=> (S)-3-Hydroxybutanoyl-CoA. (S)-3-Hydroxybutanoyl-CoA <=> Crotonoyl-CoA + H2O (R03026, EC 4.2.1.150, 4.2.1.17). Catalysed by short-chain-enoyl-CoA hydratase: DK48_140; 3-hydroxyacyl-CoA dehydrogenase / enoyl-CoA hydratase / 3-hydroxybutyryl-CoA epimerase: DK48_2260.
* (S)-3-Hydroxybutanoyl-CoA <=> Acetoacetyl-CoA. (S)-3-Hydroxybutanoyl-CoA + NAD+ <=> Acetoacetyl-CoA + NADH + H+ (R01975, EC 1.1.1.35). Catalysed by 3-hydroxyacyl-CoA dehydrogenase / enoyl-CoA hydratase / 3-hydroxybutyryl-CoA epimerase: DK48_2260.
* Acetoacetyl-CoA <=> Acetyl-CoA. 2 Acetyl-CoA <=> CoA + Acetoacetyl-CoA (R00238, EC 2.3.1.9). Catalysed by acetyl-CoA C-acetyltransferase: DK48_2261, DK48_3048, phbA (DK48_393).
* (2S)-Ethylmalonyl-CoA <=> (2R)-Ethylmalonyl-CoA (R09979, EC 5.1.99.1). Catalysed by methylmalonyl-CoA/ethylmalonyl-CoA epimerase: mce.
* Pyruvate => Oxaloacetate. ATP + Pyruvate + HCO3- <=> ADP + Orthophosphate + Oxaloacetate (R00344, EC 6.4.1.1). Catalysed by pyruvate carboxylase: pyc (DK48_385).
* alpha-D-Glucose => alpha-D-Glucose 6-phosphate. ATP + alpha-D-Glucose <=> ADP + alpha-D-Glucose 6-phosphate (R01786, EC 2.7.1.2). Catalysed by glucokinase: glk (DK48_2845).
* Hydrogen peroxide => Oxygen. 2 Hydrogen peroxide <=> Oxygen + 2 H2O (R00009, EC 1.11.1.6). Catalysed by catalase: katA (DK48_2993).
* Glycine => L-Serine. 5,10-Methylenetetrahydrofolate + Glycine + H2O <=> Tetrahydrofolate + L-Serine (R00945, EC 2.1.2.1). Catalysed by glycine hydroxymethyltransferase: DK48_1336.
* D-Glycerate => 2-Phospho-D-glycerate. D-Glycerate + ATP <=> 2-Phospho-D-glycerate + ADP (R08572, EC 2.7.1.165). Catalysed by glycerate 2-kinase: DK48_1726.
* Acetate <=> Acetyl phosphate. ATP + Acetate <=> ADP + Acetyl phosphate (R00315, EC 2.7.2.1). Catalysed by acetate kinase: ackA (DK48_3005).
* Acetate => Acetyl-CoA. ATP + Acetate + CoA <=> AMP + Diphosphate + Acetyl-CoA (R00235, EC 6.2.1.1). Catalysed by acetyl-CoA synthetase: DK48_3050, acs (DK48_359).
* 10-Formyltetrahydrofolate => 5,10-Methenyltetrahydrofolate. 5,10-Methenyltetrahydrofolate + H2O <=> 10-Formyltetrahydrofolate + H+ (R01655, EC 3.5.4.9). Catalysed by methylenetetrahydrofolate dehydrogenase (NADP+) / methenyltetrahydrofolate cyclohydrolase: DK48_2247.
* 5,10-Methenyltetrahydrofolate => 5,10-Methylenetetrahydrofolate. 5,10-Methylenetetrahydrofolate + NADP+ <=> 5,10-Methenyltetrahydrofolate + NADPH (R01220, EC 1.5.1.5). Catalysed by methylenetetrahydrofolate dehydrogenase (NADP+) / methenyltetrahydrofolate cyclohydrolase: DK48_2247.
* 5,10-Methylenetetrahydrofolate => 5-Methyltetrahydrofolate. 5-Methyltetrahydrofolate + NAD+ <=> 5,10-Methylenetetrahydrofolate + NADH + H+ (R07168, EC 1.5.1.54). Catalysed by methylenetetrahydrofolate reductase (NADH): metF (DK48_687).
* Propanoyl-CoA => Propenoyl-CoA. Electron-transferring flavoprotein + Propanoyl-CoA <=> Reduced electron-transferring flavoprotein + Propenoyl-CoA (R04432, EC 1.3.8.1). Catalysed by butyryl-CoA dehydrogenase: DK48_3047.
* 3-Oxopropanoate => Acetyl-CoA. 3-Oxopropanoate + CoA + NAD+ <=> Acetyl-CoA + CO2 + NADH + H+ (R00705, EC 1.2.1.18, 1.2.1.27). Catalysed by malonate-semialdehyde dehydrogenase (acetylating) / methylmalonate-semialdehyde dehydrogenase: mmsA (DK48_341).
* 3-Oxopropanoate => Acetyl-CoA. 3-Oxopropanoate + CoA + NADP+ <=> Acetyl-CoA + CO2 + NADPH + H+ (R00706, EC 1.2.1.18). Catalysed by malonate-semialdehyde dehydrogenase (acetylating) / methylmalonate-semialdehyde dehydrogenase: mmsA.
* 2-Dehydro-3-deoxy-D-gluconate => 2-Dehydro-3-deoxy-6-phospho-D-gluconate. ATP + 2-Dehydro-3-deoxy-D-gluconate <=> ADP + 2-Dehydro-3-deoxy-6-phospho-D-gluconate (R01541, EC 2.7.1.45). Catalysed by 2-dehydro-3-deoxygluconokinase: DK48_1249.
* Oxaloacetate => Phosphoenolpyruvate. ATP + Oxaloacetate <=> ADP + Phosphoenolpyruvate + CO2 (R00341, EC 4.1.1.49). Catalysed by phosphoenolpyruvate carboxykinase (ATP): pckA (DK48_95).
* D-Ribose 5-phosphate <=> 5-Phospho-alpha-D-ribose 1-diphosphate. ATP + D-Ribose 5-phosphate <=> AMP + 5-Phospho-alpha-D-ribose 1-diphosphate (R01049, EC 2.7.6.1). Catalysed by ribose-phosphate pyrophosphokinase: prs (DK48_613).
* (Z)-But-2-ene-1,2,3-tricarboxylate <=> (2S,3R)-3-Hydroxybutane-1,2,3-tricarboxylate. (2S,3R)-3-Hydroxybutane-1,2,3-tricarboxylate <=> (Z)-But-2-ene-1,2,3-tricarboxylate + H2O (R04425, EC 4.2.1.99). Catalysed by aconitate hydratase A / 2-methylisocitrate dehydratase: acnA.
* Pyruvate => Acetyl-CoA. Pyruvate + CoA + NAD+ <=> Acetyl-CoA + CO2 + NADH + H+ (R00209, EC 1.2.1.104). Catalysed by pyruvate dehydrogenase E1 component subunit alpha: pdhA (DK48_984); pyruvate dehydrogenase E1 component subunit beta: DK48_985; dihydrolipoyl dehydrogenase: lpdA; pyruvate dehydrogenase E2 component (dihydrolipoyllysine-residue acetyltransferase): DK48_2655, DK48_986.
* Butanoyl-CoA => Crotonoyl-CoA. Butanoyl-CoA + FAD <=> FADH2 + Crotonoyl-CoA (R01175, EC 1.3.8.1). Catalysed by butyryl-CoA dehydrogenase: DK48_3047.
* (S)-3-Hydroxybutanoyl-CoA <=> Acetoacetyl-CoA. (S)-3-Hydroxybutanoyl-CoA + NADP+ <=> Acetoacetyl-CoA + NADPH + H+ (R01976, EC 1.1.1.157). Catalysed by 3-hydroxybutyryl-CoA dehydrogenase: DK48_214, DK48_2479, DK48_2809.
* 2-Oxoglutarate => Succinyl-CoA. 2-Oxoglutarate + CoA + NAD+ <=> Succinyl-CoA + CO2 + NADH + H+ (R08549, EC 1.2.1.105). Catalysed by 2-oxoglutarate dehydrogenase E1 component: sucA; dihydrolipoyl dehydrogenase: lpdA; 2-oxoglutarate dehydrogenase E2 component (dihydrolipoamide succinyltransferase): sucB.
* alpha-D-Glucose 6-phosphate <=> beta-D-Fructose 6-phosphate (R02740, EC 5.3.1.9). Catalysed by glucose-6-phosphate isomerase: DK48_1790.
* L-Serine => Ammonia + Pyruvate. L-Serine <=> Pyruvate + Ammonia (R00220, EC 4.3.1.17, 4.3.1.19). Catalysed by L-serine dehydratase: DK48_942; threonine dehydratase: ilvA (DK48_1064).
* Formaldehyde => Formate. S-Formylglutathione + H2O <=> Formate + Glutathione (R00527, EC 3.1.2.12). Catalysed by S-formylglutathione hydrolase: fghA (DK48_1983).
* Formaldehyde => Formate. S-(Hydroxymethyl)glutathione + NAD+ <=> S-Formylglutathione + NADH + H+ (R06983, EC 1.1.1.284). Catalysed by S-(hydroxymethyl)glutathione dehydrogenase / alcohol dehydrogenase: DK48_1979.

Modules complete in this genome
* Serine biosynthesis, glycerate-3P => serine (M00020)
* Cysteine biosynthesis, serine => cysteine (M00021)
* Citrate cycle, first carbon oxidation, oxaloacetate => 2-oxoglutarate (M00010)
* Citrate cycle, second carbon oxidation, 2-oxoglutarate => oxaloacetate (M00011)
* Glyoxylate cycle (M00012)
* Glycolysis, core module involving three-carbon compounds (M00002)
* Pentose phosphate pathway (Pentose phosphate cycle) (M00004)
* PRPP biosynthesis, ribose-5P => PRPP (M00005)
* Pentose phosphate pathway, oxidative phase, glucose-6P => ribulose-5P (M00006)
* Pentose phosphate pathway, non-oxidative phase, fructose-6P => ribose-5P (M00007)
* Entner-Doudoroff pathway, glucose-6P => glyceraldehyde-3P + pyruvate (M00008)
* Citrate cycle (TCA cycle, Krebs cycle) (M00009)
* Propanoyl-CoA metabolism, propanoyl-CoA => succinyl-CoA (M00741)
* Glycine cleavage system (M00621)
* Pyruvate oxidation, pyruvate => acetyl-CoA (M00307)
* CAM (Crassulacean acid metabolism), light (M00169)
